# Phenylalanine, tyrosine and tryptophan biosynthesis - Mycobacterium tuberculosis F11
KEGG pathway mtf00400
Organism: Mycobacterium tuberculosis F11 (Prokaryotes > Bacteria > Actinomycetota > Mycobacterium)
The steps and any description are KEGG's general ones. This genome's genes are matched to them by orthology.
Class: Metabolism > Amino acid metabolism

Shikimate pathway, phosphoenolpyruvate + erythrose-4P => chorismate (module M00022, partly present)
1. Phosphoenolpyruvate + D-Erythrose 4-phosphate => 2-Dehydro-3-deoxy-D-arabino-heptonate 7-phosphate. Phosphoenolpyruvate + D-Erythrose 4-phosphate + H2O <=> 2-Dehydro-3-deoxy-D-arabino-heptonate 7-phosphate + Orthophosphate (R01826, EC 2.5.1.54). Catalysed by 3-deoxy-7-phosphoheptulonate synthase: TBFG_12206.
2. 2-Dehydro-3-deoxy-D-arabino-heptonate 7-phosphate => 3-Dehydroquinate. 2-Dehydro-3-deoxy-D-arabino-heptonate 7-phosphate <=> 3-Dehydroquinate + Orthophosphate (R03083, EC 4.2.3.4). Catalysed by 3-dehydroquinate synthase: TBFG_12558.
3. 3-Dehydroquinate <=> 3-Dehydroshikimate. 3-Dehydroquinate <=> 3-Dehydroshikimate + H2O (R03084, EC 4.2.1.10). Catalysed by 3-dehydroquinate dehydratase II: TBFG_12557.
4. 3-Dehydroshikimate <=> Shikimate. Reaction R02413. No gene is listed for this step.
5. Shikimate => Shikimate 3-phosphate. ATP + Shikimate <=> ADP + Shikimate 3-phosphate (R02412, EC 2.7.1.71). Catalysed by shikimate kinase: TBFG_12559.
6. Shikimate 3-phosphate <=> 5-O-(1-Carboxyvinyl)-3-phosphoshikimate. Phosphoenolpyruvate + Shikimate 3-phosphate <=> Orthophosphate + 5-O-(1-Carboxyvinyl)-3-phosphoshikimate (R03460, EC 2.5.1.19). Catalysed by 3-phosphoshikimate 1-carboxyvinyltransferase: TBFG_13256.
7. 5-O-(1-Carboxyvinyl)-3-phosphoshikimate => Chorismate. 5-O-(1-Carboxyvinyl)-3-phosphoshikimate <=> Chorismate + Orthophosphate (R01714, EC 4.2.3.5). Catalysed by chorismate synthase: TBFG_12560.

Tryptophan biosynthesis, chorismate => tryptophan (module M00023, partly present)
1. Chorismate => Anthranilate. Chorismate + Ammonia <=> Anthranilate + Pyruvate + H2O (R00985, EC 4.1.3.27). Catalysed by anthranilate synthase component I: TBFG_11625. Alternatively: Chorismate + L-Glutamine <=> Anthranilate + Pyruvate + L-Glutamate (R00986, EC 4.1.3.27). Catalysed by anthranilate synthase component I: TBFG_11625.
2. Anthranilate <=> N-(5-Phospho-D-ribosyl)anthranilate. N-(5-Phospho-D-ribosyl)anthranilate + Diphosphate <=> Anthranilate + 5-Phospho-alpha-D-ribose 1-diphosphate (R01073, EC 2.4.2.18). Catalysed by anthranilate phosphoribosyltransferase: TBFG_12220.
3. N-(5-Phospho-D-ribosyl)anthranilate <=> 1-(2-Carboxyphenylamino)-1-deoxy-D-ribulose 5-phosphate (R03509, EC 5.3.1.24). Catalysed by phosphoribosyl isomerase A: TBFG_11619.
4. 1-(2-Carboxyphenylamino)-1-deoxy-D-ribulose 5-phosphate <=> Indoleglycerol phosphate. 1-(2-Carboxyphenylamino)-1-deoxy-D-ribulose 5-phosphate <=> Indoleglycerol phosphate + CO2 + H2O (R03508, EC 4.1.1.48). Catalysed by indole-3-glycerol phosphate synthase: TBFG_11627.
5. Indoleglycerol phosphate <=> L-Tryptophan. L-Serine + Indoleglycerol phosphate <=> L-Tryptophan + D-Glyceraldehyde 3-phosphate + H2O (R02722, EC 4.2.1.20). Catalysed by tryptophan synthase alpha chain: TBFG_11629; tryptophan synthase beta chain: TBFG_11628.

Phenylalanine biosynthesis, chorismate => phenylpyruvate => phenylalanine (module M00024, partly present)
1. Chorismate <=> Prephenate (R01715, EC 5.4.99.5). Catalysed by chorismate mutase: TBFG_10966, TBFG_11913.
2. Prephenate => Phenylpyruvate. Prephenate <=> Phenylpyruvate + H2O + CO2 (R01373, EC 4.2.1.51). Catalysed by prephenate dehydratase: TBFG_13872.
3. Phenylpyruvate <=> L-Phenylalanine. L-Phenylalanine + 2-Oxoglutarate <=> Phenylpyruvate + L-Glutamate (R00694, EC 2.6.1.9). Catalysed by histidinol-phosphate aminotransferase: TBFG_11616, TBFG_12260, TBFG_13806.

Tyrosine biosynthesis, chorismate => HPP => tyrosine (module M00025, partly present)
1. Chorismate <=> Prephenate. Reaction R01715 (TBFG_10966, TBFG_11913), as in step 1 of module M00024.
2. Prephenate <=> 3-(4-Hydroxyphenyl)pyruvate. Prephenate + NAD+ <=> 3-(4-Hydroxyphenyl)pyruvate + CO2 + NADH + H+ (R01728, EC 1.3.1.12). Catalysed by prephenate dehydrogenase: TBFG_13786.
3. 3-(4-Hydroxyphenyl)pyruvate <=> L-Tyrosine. L-Tyrosine + 2-Oxoglutarate <=> 3-(4-Hydroxyphenyl)pyruvate + L-Glutamate (R00734, EC 2.6.1.9). Catalysed by histidinol-phosphate aminotransferase: TBFG_11616, TBFG_12260, TBFG_13806.

Further reactions
- L-Arogenate => L-Phenylalanine. L-Arogenate <=> L-Phenylalanine + H2O + CO2 (R00691, EC 4.2.1.51). Catalysed by prephenate dehydratase: TBFG_13872.
- Indoleglycerol phosphate <=> Indole. Indoleglycerol phosphate <=> Indole + D-Glyceraldehyde 3-phosphate (R02340, EC 4.2.1.20). Catalysed by tryptophan synthase alpha chain: TBFG_11629; tryptophan synthase beta chain: TBFG_11628.
- Indole => L-Tryptophan. L-Serine + Indole <=> L-Tryptophan + H2O (R00674, EC 4.2.1.20). Catalysed by tryptophan synthase alpha chain: TBFG_11629; tryptophan synthase beta chain: TBFG_11628.
